Biosynthesis of nucleotide sugars - Pseudolactococcus raffinolactis
KEGG pathway lrn01250
Organism: Pseudolactococcus raffinolactis (Prokaryotes > Bacteria > Bacilli > Pseudolactococcus)
Projected from a reference pathway through KEGG orthologs, so not all of it need apply to this organism.
Class: Pathway map

[UDP-MurNAc biosynthesis, Fru-6P => UDP-MurNAc (module M00995, complete in this genome)]
1) D-Fructose 6-phosphate => D-Glucosamine 6-phosphate. L-Glutamine + D-Fructose 6-phosphate <=> L-Glutamate + D-Glucosamine 6-phosphate (R00768, EC 2.6.1.16). Catalysed by glutamine---fructose-6-phosphate transaminase (isomerizing): glmS (CMV25_10285).
2) D-Glucosamine 6-phosphate => alpha-D-Glucosamine 1-phosphate. alpha-D-Glucosamine 1-phosphate <=> D-Glucosamine 6-phosphate (R02060, EC 5.4.2.10). Catalysed by phosphoglucosamine mutase: CMV25_08265.
3) alpha-D-Glucosamine 1-phosphate => N-Acetyl-alpha-D-glucosamine 1-phosphate. Acetyl-CoA + alpha-D-Glucosamine 1-phosphate <=> CoA + N-Acetyl-alpha-D-glucosamine 1-phosphate (R05332, EC 2.3.1.157). Catalysed by bifunctional UDP-N-acetylglucosamine pyrophosphorylase / glucosamine-1-phosphate N-acetyltransferase: glmU (CMV25_03780).
4) N-Acetyl-alpha-D-glucosamine 1-phosphate => UDP-N-acetyl-alpha-D-glucosamine. UTP + N-Acetyl-alpha-D-glucosamine 1-phosphate <=> Diphosphate + UDP-N-acetyl-alpha-D-glucosamine (R00416, EC 2.7.7.23). Catalysed by bifunctional UDP-N-acetylglucosamine pyrophosphorylase / glucosamine-1-phosphate N-acetyltransferase: glmU.
5) UDP-N-acetyl-alpha-D-glucosamine => UDP-N-acetyl-3-(1-carboxyvinyl)-D-glucosamine. Phosphoenolpyruvate + UDP-N-acetyl-alpha-D-glucosamine <=> UDP-N-acetyl-3-(1-carboxyvinyl)-D-glucosamine + Orthophosphate (R00660, EC 2.5.1.7). Catalysed by UDP-N-acetylglucosamine 1-carboxyvinyltransferase: murA (CMV25_03805), CMV25_07795.
6) UDP-N-acetyl-3-(1-carboxyvinyl)-D-glucosamine => UDP-N-acetylmuramate. UDP-N-acetylmuramate + NAD+ <=> UDP-N-acetyl-3-(1-carboxyvinyl)-D-glucosamine + NADH + H+ (R03191, EC 1.3.1.98). Catalysed by UDP-N-acetylmuramate dehydrogenase: CMV25_10450. Alternatively: UDP-N-acetylmuramate + NADP+ <=> UDP-N-acetyl-3-(1-carboxyvinyl)-D-glucosamine + NADPH + H+ (R03192, EC 1.3.1.98). Catalysed by UDP-N-acetylmuramate dehydrogenase: CMV25_10450.

[dTDP-L-Rha biosynthesis, Glc-1P => dTDP-L-Rha (module M00793, complete in this genome)]
1) D-Glucose 1-phosphate => dTDP-glucose. dTTP + D-Glucose 1-phosphate <=> Diphosphate + dTDP-glucose (R02328, EC 2.7.7.24). Catalysed by glucose-1-phosphate thymidylyltransferase: rfbA (CMV25_06070).
2) dTDP-glucose => dTDP-4-oxo-6-deoxy-D-glucose. dTDP-glucose <=> dTDP-4-oxo-6-deoxy-D-glucose + H2O (R06513, EC 4.2.1.46). Catalysed by dTDP-glucose 4,6-dehydratase: rfbB (CMV25_06080).
3) dTDP-4-oxo-6-deoxy-D-glucose <=> dTDP-4-dehydro-beta-L-rhamnose (R06514, EC 5.1.3.13). Catalysed by dTDP-4-dehydrorhamnose 3,5-epimerase: CMV25_06075, CMV25_10380.
4) dTDP-4-dehydro-beta-L-rhamnose => dTDP-L-rhamnose. dTDP-L-rhamnose + NADP+ <=> dTDP-4-dehydro-beta-L-rhamnose + NADPH + H+ (R02777, EC 1.1.1.133). Catalysed by dTDP-4-dehydrorhamnose reductase: rfbD (CMV25_06085).

[UDP-Glc biosynthesis, Glc => UDP-Glc (module M00549, complete in this genome)]
1) alpha-D-Glucose => alpha-D-Glucose 6-phosphate. ATP + alpha-D-Glucose <=> ADP + alpha-D-Glucose 6-phosphate (R01786, EC 2.7.1.2). Catalysed by glucokinase: CMV25_08850.
2) alpha-D-Glucose 6-phosphate => D-Glucose 1-phosphate. D-Glucose 1-phosphate <=> alpha-D-Glucose 6-phosphate (R00959, EC 5.4.2.2). Catalysed by phosphoglucomutase: CMV25_02205.
3) D-Glucose 1-phosphate => UDP-glucose. UTP + D-Glucose 1-phosphate <=> Diphosphate + UDP-glucose (R00289, EC 2.7.7.9). Catalysed by UTP--glucose-1-phosphate uridylyltransferase: galU (CMV25_10530).

[UDP-Gal biosynthesis, Gal => UDP-Gal (module M00554, complete in this genome)]
1) alpha-D-Galactose => alpha-D-Galactose 1-phosphate. ATP + alpha-D-Galactose <=> ADP + alpha-D-Galactose 1-phosphate (R01092, EC 2.7.1.6). Catalysed by galactokinase: CMV25_10645.
2) alpha-D-Galactose 1-phosphate => UDP-alpha-D-galactose. UDP-glucose + alpha-D-Galactose 1-phosphate <=> D-Glucose 1-phosphate + UDP-alpha-D-galactose (R00955, EC 2.7.7.12). Catalysed by UDPglucose--hexose-1-phosphate uridylyltransferase: galT (CMV25_10640).

[UDP-Galf biosynthesis, UDP-Glc => UDP-Galf (module M01004, complete in this genome)]
1) UDP-glucose <=> UDP-alpha-D-galactose (R00291, EC 5.1.3.2). Catalysed by UDP-glucose 4-epimerase: galE (CMV25_05720), CMV25_06120, galE (CMV25_10580).
2) UDP-alpha-D-galactose <=> UDP-alpha-D-galactofuranose (R00505, EC 5.4.99.9). Catalysed by UDP-galactopyranose mutase: glf (CMV25_09375).

[UDP-Xyl/L-Ara biosynthesis, UDP-Glc => UDP-Xyl => UDP-L-Ala (module M00997, partly present)]
1) UDP-glucose => UDP-glucuronate. UDP-glucose + H2O + 2 NAD+ <=> UDP-glucuronate + 2 NADH + 2 H+ (R00286, EC 1.1.1.22). Catalysed by UDPglucose 6-dehydrogenase: CMV25_00755.
2) UDP-glucuronate => UDP-D-xylose. UDP-glucuronate <=> UDP-D-xylose + CO2 (R01384, EC 4.1.1.35). Catalysed by UDP-glucuronate decarboxylase: CMV25_06180.
3) UDP-D-xylose <=> UDP-L-arabinose. Reaction R01473. No gene is listed for this step.

[Further reactions]
- D-Fructose 6-phosphate <=> D-Mannose 6-phosphate. D-Mannose 6-phosphate <=> D-Fructose 6-phosphate (R00772, EC 5.3.1.8). Catalysed by mannose-6-phosphate isomerase: manA (CMV25_07480).
- D-Glucose 1-phosphate => ADP-glucose. ATP + D-Glucose 1-phosphate <=> Diphosphate + ADP-glucose (R00948, EC 2.7.7.27). Catalysed by glucose-1-phosphate adenylyltransferase: CMV25_07495, glgD (CMV25_07500).
- alpha-D-Glucose 6-phosphate <=> D-Fructose 6-phosphate (R13199, EC 5.3.1.9). Catalysed by glucose-6-phosphate isomerase: CMV25_07535.
- UDP-L-arabinose <=> UDP-L-arabinofuranose (R09009, EC 5.4.99.9). Catalysed by UDP-galactopyranose mutase: glf.
- D-Fructose => D-Fructose 6-phosphate. ATP + D-Fructose <=> ADP + D-Fructose 6-phosphate (R00760, EC 2.7.1.4). Catalysed by fructokinase: CMV25_00250, CMV25_11165.

[Modules complete in this genome]
- UDP-Glc biosynthesis, Glc => UDP-Glc (M00549)
- UDP-Gal biosynthesis, Gal => UDP-Gal (M00554)
- dTDP-L-Rha biosynthesis, Glc-1P => dTDP-L-Rha (M00793)
- UDP-GlcNAc biosynthesis, prokaryotes, Fru-6P => UDP-GlcNAc (M00909)
- UDP-MurNAc biosynthesis, Fru-6P => UDP-MurNAc (M00995)
- UDP-Galf biosynthesis, UDP-Glc => UDP-Galf (M01004)
